BY (cumbof/muODE): L-glutamate biosynthesis I
Organism: an organism or community that the file does not name
5 reactions and 6 genes.

1. L-Glutamine amidohydrolase (rxn00189_c0), EC 3.5.1.38, 3.5.1.1
   H2O + L-Glutamine -> L-Glutamate + NH3  (cytosol)
   Genes: CM170637_1_3322
   KEGG R00256; MetaNetX MNXR100030

2. L-Glutamate:NADP+ oxidoreductase (deaminating) (rxn00184_c0), EC 1.4.1.3, 1.4.1.4
   H2O + NADP + L-Glutamate <-> H+ + NADPH + 2-Oxoglutarate + NH3  (cytosol)
   Genes: ((CM170637_1_2462 or CM170637_1_3541) and CM170637_1_3542) or CM170637_1_4827 or CM170637_1_4850
   KEGG R00248; MetaNetX MNXR100086

3. L-Asparagine amidohydrolase (rxn00342_c0), EC 3.5.1.38, 3.5.1.1
   H2O + L-Asparagine -> NH3 + L-Aspartate  (cytosol)
   Genes: CM170637_1_3322
   KEGG R00485; MetaNetX MNXR96056

4. L-Aspartate ammonia-lyase (rxn00347_c0), EC 3.5.1.38, 3.5.1.1
   L-Aspartate -> NH3 + Fumarate  (cytosol)
   Genes: CM170637_1_3322
   KEGG R00490; MetaNetX MNXR96099

5. D-Glutamine amidohydrolase (rxn01153_c0), EC 3.5.1.38, 3.5.1.1
   H2O + D-Glutamine -> NH3 + D-Glutamate  (cytosol)
   Genes: CM170637_1_3322
   KEGG R01579; MetaNetX MNXR107063

Genes: CM170637_1_2462, CM170637_1_3541, CM170637_1_3542, CM170637_1_4827, CM170637_1_4850, CM170637_1_3322